Pseudomonas putida KT2440 merged with RP_model_1_4 (brsynth/rptools): metacyc:sucrose biosynthesis II
Organism: Pseudomonas putida KT2440
3 reactions and 3 genes.

1. R63B5848B, EC 2.7.1.1, 2.7.1.2
   ATP + D-glucose -> H(+) + D-glucopyranose 6-phosphate + ADP  (cytoplasm)
   Genes: Q88P42_PSEPK

2. RF9C3EA19, EC 5.4.2.2, 5.4.2.5, 5.4.2.8
   D-glucopyranose 6-phosphate <-> D-glucopyranose 1-phosphate(2-)  (cytoplasm)
   Genes: Q88LZ9_PSEPK

3. R77CEF789, EC 2.7.7.64, 2.7.7.9
   diphosphate + UDP-D-glucose <-> H(+) + UTP + D-glucopyranose 1-phosphate(2-)  (cytoplasm)
   Genes: Q88GA4_PSEPK

Genes: Q88P42_PSEPK, Q88GA4_PSEPK, Q88LZ9_PSEPK